Transport, periplasmatic in Citrobacter freundii str ballerup 7851 39 (part 1 of 2)
Subsystem of AGORA2 Citrobacter freundii str ballerup 7851 39, a genome-scale metabolic model of Citrobacter freundii str ballerup 7851 39, version 2.01. It holds 460 reactions.

1. (S)-propane-1,2-diol diffusion extracellular to periplasm
   (S)-propane-1,2-diol [extracellular space] <-> (S)-propane-1,2-diol [periplasm]

2. S-Propane-1,2-diol facilitated transport, periplasmatic
   (S)-propane-1,2-diol [periplasm] <-> (S)-propane-1,2-diol [cytosol]

3. 2-Dehydro-3-deoxy-D-gluconate diffusion extracellular to periplasm
   2-Dehydro-3-deoxy-D-gluconate [extracellular space] <-> 2-Dehydro-3-deoxy-D-gluconate [periplasm]

4. 2-dehydro-3-deoxy-D-gluconate transport via proton symport, reversible, periplasmatic
   2-Dehydro-3-deoxy-D-gluconate [periplasm] + H+ [periplasm] <-> 2-Dehydro-3-deoxy-D-gluconate [cytosol] + H+ [cytosol]

5. 2-Demethylmenaquinone 8 diffusion extracellular to periplasm
   2-Demethylmenaquinone 8 [extracellular space] <-> 2-Demethylmenaquinone 8 [periplasm]

6. 2-Demethylmenaquinone 8 uptake via ABC transporter, periplasmatic
   2-Demethylmenaquinone 8 [periplasm] + ATP [cytosol] + H2O [cytosol] -> 2-Demethylmenaquinone 8 [cytosol] + ADP [cytosol] + H+ [cytosol] + phosphate [cytosol]

7. L-dopa diffusion extracellular to periplasm
   L-dopa [extracellular space] <-> L-dopa [periplasm]

8. L-Dopa/Dopamine antiport, periplasmatic
   L-dopa [periplasm] + Dopamine [cytosol] <-> L-dopa [cytosol] + Dopamine [periplasm]

9. Dopamine diffusion extracellular to periplasm
   Dopamine [extracellular space] <-> Dopamine [periplasm]

10. 4-Aminobutanoate diffusion extracellular to periplasm
   4-Aminobutanoate [extracellular space] <-> 4-Aminobutanoate [periplasm]

11. Transport of 4-Aminobutyrate  via Proton Symport, Reversible, periplasmatic
   4-Aminobutanoate [periplasm] + H+ [periplasm] <-> 4-Aminobutanoate [cytosol] + H+ [cytosol]

12. 5-aminosalicylic acid (Mesalamine) diffusion extracellular to periplasm
   5-Aminosalicylic Acid (Mesalamine) [extracellular space] <-> 5-Aminosalicylic Acid (Mesalamine) [periplasm]

13. 5-aminosalicylic acid permease, periplasmatic
   5-Aminosalicylic Acid (Mesalamine) [periplasm] <-> 5-Aminosalicylic Acid (Mesalamine) [cytosol]

14. 5-Fluorouracil diffusion extracellular to periplasm
   5-Fluorouracil [extracellular space] <-> 5-Fluorouracil [periplasm]

15. 5-Fluorouracil transport via Faciliated Diffusion, periplasmatic
   5-Fluorouracil [periplasm] <-> 5-Fluorouracil [cytosol]

16. 7-Aminoclonazepam diffusion extracellular to periplasm
   7-Aminoclonazepam [extracellular space] <-> 7-Aminoclonazepam [periplasm]

17. N-Acetyl-5-Aminosalicylic Acid permease, periplasmatic
   N-Acetyl-5-Aminosalicylic Acid [cytosol] <-> N-Acetyl-5-Aminosalicylic Acid [periplasm]

18. N-Acetyl-5-Aminosalicylic Acid diffusion extracellular to periplasm
   N-Acetyl-5-Aminosalicylic Acid [extracellular space] <-> N-Acetyl-5-Aminosalicylic Acid [periplasm]

19. acetoacetate diffusion extracellular to periplasm
   Acetoacetate [extracellular space] <-> Acetoacetate [periplasm]

20. Acetoacetate Transport via Proton Symport, periplasmatic
   Acetoacetate [periplasm] + H+ [periplasm] <-> Acetoacetate [cytosol] + H+ [cytosol]

21. acetaldehyde diffusion extracellular to periplasm
   Acetaldehyde [extracellular space] <-> Acetaldehyde [periplasm]

22. Acetaldehyde Reversible Transport, periplasmatic
   Acetaldehyde [periplasm] <-> Acetaldehyde [cytosol]

23. N-acetyl-D-glucosamine diffusion extracellular to periplasm
   N-acetyl-D-glucosamine [extracellular space] <-> N-acetyl-D-glucosamine [periplasm]

24. N-acetylglucosamine transport via proton symport irreversible, periplasmatic
   N-acetyl-D-glucosamine [periplasm] + H+ [periplasm] -> N-acetyl-D-glucosamine [cytosol] + H+ [cytosol]

25. N-Acetyl-D-glucosamine transport via PEP:Pyr PTS, periplasmatic
   N-acetyl-D-glucosamine [periplasm] + Phosphoenolpyruvate [cytosol] -> N-acetyl-D-glucosamine 6-phosphate(2-) [cytosol] + Pyruvate [cytosol]

26. Transport of Pyruvate Reversible via Proton Symport, periplasmatic
   H+ [periplasm] + Pyruvate [periplasm] <-> H+ [cytosol] + Pyruvate [cytosol]

27. N-Acetylisoniazid permease, periplasmatic
   N-Acetylisoniazid [cytosol] <-> N-Acetylisoniazid [periplasm]

28. N-Acetylisoniazid diffusion extracellular to periplasm
   N-Acetylisoniazid [extracellular space] <-> N-Acetylisoniazid [periplasm]

29. cis-Aconitate diffusion extracellular to periplasm
   cis-Aconitate [extracellular space] <-> cis-Aconitate [periplasm]

30. cis-Aconitate transport via proton symport irreversible, periplasmatic
   cis-Aconitate [periplasm] + H+ [periplasm] -> cis-Aconitate [cytosol] + H+ [cytosol]

31. acetate diffusion extracellular to periplasm
   Acetate [extracellular space] <-> Acetate [periplasm]

32. acetate transporter, periplasmatic
   Acetate [periplasm] <-> Acetate [cytosol]

33. Adenine diffusion extracellular to periplasm
   Adenine [extracellular space] <-> Adenine [periplasm]

34. Adenosine diffusion extracellular to periplasm
   Adenosine [extracellular space] <-> Adenosine [periplasm]

35. Adenosine Transport Cnt3, periplasmatic
   Adenosine [periplasm] + H+ [periplasm] <-> Adenosine [cytosol] + H+ [cytosol]

36. Adenosylcobalamin diffusion extracellular to periplasm
   Adenosylcobalamin [extracellular space] <-> Adenosylcobalamin [periplasm]

37. Adenosylcobalamin transport via ABC system, periplasmatic
   Adenosylcobalamin [periplasm] + ATP [cytosol] + H2O [cytosol] -> Adenosylcobalamin [cytosol] + ADP [cytosol] + H+ [cytosol] + phosphate [cytosol]

38. 2-Oxoglutarate diffusion extracellular to periplasm
   2-Oxoglutarate [extracellular space] <-> 2-Oxoglutarate [periplasm]

39. 2-oxoglutarate reversible transport via symport, periplasmatic
   2-Oxoglutarate [periplasm] + H+ [periplasm] <-> 2-Oxoglutarate [cytosol] + H+ [cytosol]

40. L-alanyl-L-aspartate diffusion extracellular to periplasm
   L-alanyl-L-aspartate [extracellular space] <-> L-alanyl-L-aspartate [periplasm]

41. L-alanyl-L-aspartate transport via ABC system, periplasmatic
   L-alanyl-L-aspartate [periplasm] + ATP [cytosol] + H2O [cytosol] -> ADP [cytosol] + L-alanyl-L-aspartate [cytosol] + H+ [cytosol] + phosphate [cytosol]

42. L-alanyl-L-glutamine diffusion extracellular to periplasm
   L-alanyl-L-glutamine [extracellular space] <-> L-alanyl-L-glutamine [periplasm]

43. L-alanyl-L-glutamine transport via ABC system, periplasmatic
   L-alanyl-L-glutamine [periplasm] + ATP [cytosol] + H2O [cytosol] -> ADP [cytosol] + L-alanyl-L-glutamine [cytosol] + H+ [cytosol] + phosphate [cytosol]

44. L-alanyl-L-glutamate diffusion extracellular to periplasm
   L-alanyl-L-glutamate [extracellular space] <-> L-alanyl-L-glutamate [periplasm]

45. L-alanyl-L-glutamate transport via ABC system, periplasmatic
   L-alanyl-L-glutamate [periplasm] + ATP [cytosol] + H2O [cytosol] -> ADP [cytosol] + L-alanyl-L-glutamate [cytosol] + H+ [cytosol] + phosphate [cytosol]

46. L-alanylglycine diffusion extracellular to periplasm
   L-alanylglycine [extracellular space] <-> L-alanylglycine [periplasm]

47. L-alanylglycine transport via ABC system, periplasmatic
   L-alanylglycine [periplasm] + ATP [cytosol] + H2O [cytosol] -> ADP [cytosol] + L-alanylglycine [cytosol] + H+ [cytosol] + phosphate [cytosol]

48. L-alanyl-L-histidine diffusion extracellular to periplasm
   L-alanyl-L-histidine [extracellular space] <-> L-alanyl-L-histidine [periplasm]

49. L-alanyl-L-histidine transport via ABC system, periplasmatic
   L-alanyl-L-histidine [periplasm] + ATP [cytosol] + H2O [cytosol] -> ADP [cytosol] + L-alanyl-L-histidine [cytosol] + H+ [cytosol] + phosphate [cytosol]

50. L-alanyl-L-leucine diffusion extracellular to periplasm
   L-alanyl-L-leucine [extracellular space] <-> L-alanyl-L-leucine [periplasm]

51. L-alanyl-L-leucine transport via ABC system, periplasmatic
   L-alanyl-L-leucine [periplasm] + ATP [cytosol] + H2O [cytosol] -> ADP [cytosol] + L-alanyl-L-leucine [cytosol] + H+ [cytosol] + phosphate [cytosol]

52. L-alanyl-L-threonine diffusion extracellular to periplasm
   L-alanyl-L-threonine [extracellular space] <-> L-alanyl-L-threonine [periplasm]

53. L-alanyl-L-threonine transport via ABC system, periplasmatic
   L-alanyl-L-threonine [periplasm] + ATP [cytosol] + H2O [cytosol] -> ADP [cytosol] + L-alanyl-L-threonine [cytosol] + H+ [cytosol] + phosphate [cytosol]

54. D-alanine diffusion extracellular to periplasm
   D-alanine [extracellular space] <-> D-alanine [periplasm]

55. D-Alanine Transport via Proton Symport, periplasmatic
   D-alanine [periplasm] + H+ [periplasm] <-> D-alanine [cytosol] + H+ [cytosol]

56. L-alanine diffusion extracellular to periplasm
   L-alanine [extracellular space] <-> L-alanine [periplasm]

57. Transport of Alanine via Pat4, periplasmatic
   L-alanine [periplasm] <-> L-alanine [cytosol]

58. L-alanine transport in via proton symport, periplasmatic
   L-alanine [periplasm] + H+ [periplasm] -> L-alanine [cytosol] + H+ [cytosol]

59. 7-Amino Nitrozepam diffusion extracellular to periplasm
   7-Amino Nitrozepam [extracellular space] <-> 7-Amino Nitrozepam [periplasm]

60. Arabinotriose diffusion extracellular to periplasm
   Arabinotriose [extracellular space] <-> Arabinotriose [periplasm]

61. L-arabinose diffusion extracellular to periplasm
   L-arabinose [extracellular space] <-> L-arabinose [periplasm]

62. L-arabinose transport via ABC system, periplasmatic, EC 3.6.3.17
   L-arabinose [periplasm] + ATP [cytosol] + H2O [cytosol] -> ADP [cytosol] + L-arabinose [cytosol] + H+ [cytosol] + phosphate [cytosol]

63. Arbutin diffusion extracellular to periplasm
   Arbutin [extracellular space] <-> Arbutin [periplasm]

64. arbutin transport via PEP:Pyr PTS, periplasmatic
   Arbutin [periplasm] + Phosphoenolpyruvate [cytosol] -> Arbutin 6-phosphate [cytosol] + Pyruvate [cytosol]

65. L-arginine diffusion extracellular to periplasm
   L-arginine [extracellular space] <-> L-arginine [periplasm]

66. Y+Lat2 Utilized Transport, periplasmatic
   L-arginine [periplasm] + Ornithine [cytosol] <-> L-arginine [cytosol] + Ornithine [periplasm]

67. ornithine transport via ABC system, periplasmatic, EC 3.6.3.21
   ATP [cytosol] + H2O [cytosol] + Ornithine [periplasm] -> ADP [cytosol] + H+ [cytosol] + Ornithine [cytosol] + phosphate [cytosol]

68. putrescine/ornithine antiporter, periplasmatic
   Ornithine [cytosol] + Putrescine [periplasm] <-> Ornithine [periplasm] + Putrescine [cytosol]

69. Ornithine diffusion extracellular to periplasm
   Ornithine [extracellular space] <-> Ornithine [periplasm]

70. arsenite diffusion extracellular to periplasm
   arsenite [extracellular space] <-> arsenite [periplasm]

71. arsenite transport via diffusion, periplasmatic
   arsenite [periplasm] <-> arsenite [cytosol]

72. arsenate diffusion extracellular to periplasm
   arsenate [extracellular space] <-> arsenate [periplasm]

73. Arsenate transport via permease, periplasmatic
   arsenate [periplasm] <-> arsenate [cytosol]

74. L-aspartate diffusion extracellular to periplasm
   L-aspartate [extracellular space] <-> L-aspartate [periplasm]

75. L-aspartate transport via ABC system, periplasmatic, EC 3.6.3.21
   L-aspartate [periplasm] + ATP [cytosol] + H2O [cytosol] -> ADP [cytosol] + L-aspartate [cytosol] + H+ [cytosol] + phosphate [cytosol]

76. Aspartate transport via proton symport (2 H) irreversible, periplasmatic
   L-aspartate [periplasm] + 2 H+ [periplasm] -> L-aspartate [cytosol] + 2 H+ [cytosol]

77. L-asparate transport via proton symport (3 H), periplasmatic
   L-aspartate [periplasm] + 3 H+ [periplasm] -> L-aspartate [cytosol] + 3 H+ [cytosol]

78. L-aspartate transport in via proton symport, periplasmatic
   L-aspartate [periplasm] + H+ [periplasm] -> L-aspartate [cytosol] + H+ [cytosol]

79. (R)-3-hydroxybutyrate diffusion extracellular to periplasm
   (R)-3-hydroxybutyrate [extracellular space] <-> (R)-3-hydroxybutyrate [periplasm]

80. Transport of (R)-3-hydroxybutanoate [extraorganism-cytosol](passive), periplasmatic
   (R)-3-hydroxybutyrate [periplasm] <-> (R)-3-hydroxybutyrate [cytosol]

81. butanesulfonate diffusion extracellular to periplasm
   butanesulfonate [extracellular space] <-> butanesulfonate [periplasm]

82. butanesulfonate transport via ABC system, periplasmatic
   ATP [cytosol] + butanesulfonate [periplasm] + H2O [cytosol] -> ADP [cytosol] + butanesulfonate [cytosol] + H+ [cytosol] + phosphate [cytosol]

83. butyrate diffusion extracellular to periplasm
   Butyrate [extracellular space] <-> Butyrate [periplasm]

84. Butyrate Transport via Proton Symport, Reversible, periplasmatic
   Butyrate [periplasm] + H+ [periplasm] <-> Butyrate [cytosol] + H+ [cytosol]

85. Benzamide transport via proton symport, periplasm
   Benzamide [periplasm] + H+ [periplasm] <-> Benzamide [cytosol] + H+ [cytosol]

86. beta-glucuronidase reaction product export Benzoate, periplasmatic
   benzoate [cytosol] -> benzoate [periplasm]

87. benzoate diffusion extracellular to periplasm
   benzoate [extracellular space] <-> benzoate [periplasm]

88. chenodeoxycholate diffusion extracellular to periplasm
   chenodeoxycholate [extracellular space] <-> chenodeoxycholate [periplasm]

89. calcium(2+) diffusion extracellular to periplasm, EC 3.6.3.8
   calcium(2+) [extracellular space] <-> calcium(2+) [periplasm]

90. Calcium transport via proton antiport, irreversible, periplasmatic
   calcium(2+) [periplasm] + H+ [cytosol] -> calcium(2+) [cytosol] + H+ [periplasm]

91. Cob(I)alamin diffusion extracellular to periplasm
   Cob(I)alamin [extracellular space] <-> Cob(I)alamin [periplasm]

92. Cob(1)alamin transport via ABC system, periplasmatic, EC 3.6.3.33
   ATP [cytosol] + Cob(I)alamin [periplasm] + H2O [cytosol] -> ADP [cytosol] + Cob(I)alamin [cytosol] + H+ [cytosol] + phosphate [cytosol]

93. Cob(II)alamin diffusion extracellular to periplasm
   Cob(II)alamin [extracellular space] <-> Cob(II)alamin [periplasm]

94. Cob(II)alamin transport via ABC system, periplasmatic
   ATP [cytosol] + Cob(II)alamin [periplasm] + H2O [cytosol] -> ADP [cytosol] + Cob(II)alamin [cytosol] + H+ [cytosol] + phosphate [cytosol]

95. cadmium transport out via ABC system, periplasmatic
   ATP [cytosol] + Cadmium [cytosol] + H2O [cytosol] -> ADP [cytosol] + Cadmium [periplasm] + H+ [cytosol] + phosphate [cytosol]

96. Cadmium diffusion extracellular to periplasm
   Cadmium [extracellular space] <-> Cadmium [periplasm]

97. cellobiose diffusion extracellular to periplasm
   cellobiose [extracellular space] <-> cellobiose [periplasm]

98. cellobiose transport via PEPPyr PTS, periplasmatic
   cellobiose [periplasm] + Phosphoenolpyruvate [cytosol] -> 6-Phospho-beta-D-glucosyl-(1,4)-D-glucose [cytosol] + Pyruvate [cytosol]

99. L-cysteinylglycine diffusion extracellular to periplasm
   L-cysteinylglycine [extracellular space] <-> L-cysteinylglycine [periplasm]

100. L-cysteinylglycine transport via ABC system, periplasmatic
   ATP [cytosol] + L-cysteinylglycine [periplasm] + H2O [cytosol] -> ADP [cytosol] + L-cysteinylglycine [cytosol] + H+ [cytosol] + phosphate [cytosol]

101. Chloramphenicol diffusion extracellular to periplasm
   Chloramphenicol [extracellular space] <-> Chloramphenicol [periplasm]

102. Cholate diffusion extracellular to periplasm
   Cholate [extracellular space] <-> Cholate [periplasm]

103. Choline diffusion extracellular to periplasm
   Choline [extracellular space] <-> Choline [periplasm]

104. choline transport via proton symport, reversible, periplasmatic
   Choline [periplasm] + H+ [periplasm] <-> Choline [cytosol] + H+ [cytosol]

105. Citrate diffusion extracellular to periplasm
   Citrate [extracellular space] <-> Citrate [periplasm]

106. citrate transport in via proton symport, periplasmatic
   Citrate [periplasm] + H+ [periplasm] -> Citrate [cytosol] + H+ [cytosol]

107. Citrate transport via succinate antiport, periplasmatic
   Citrate [periplasm] + Succinate [cytosol] <-> Citrate [cytosol] + Succinate [periplasm]

108. succinate transport via proton symport (2 H), periplasmatic
   2 H+ [periplasm] + Succinate [periplasm] -> 2 H+ [cytosol] + Succinate [cytosol]

109. Succinate transport via diffusion, periplasmatic
   Succinate [cytosol] <-> Succinate [periplasm]

110. Succintate transport via proton symport (3 H), periplasmatic
   3 H+ [periplasm] + Succinate [periplasm] -> 3 H+ [cytosol] + Succinate [cytosol]

111. Succinate diffusion extracellular to periplasm
   Succinate [extracellular space] <-> Succinate [periplasm]

112. Chloride diffusion extracellular to periplasm
   Chloride [extracellular space] <-> Chloride [periplasm]

113. Major Facilitator(MFS) TCDB:2.A.1.14.6, periplasmatic
   Chloride [periplasm] <-> Chloride [cytosol]

114. carbon dioxide diffusion extracellular to periplasm
   CO2 [extracellular space] <-> CO2 [periplasm]

115. CO2 Transporter via Diffusion, periplasmatic
   CO2 [periplasm] <-> CO2 [cytosol]

116. Co2+ diffusion extracellular to periplasm
   Co2+ [extracellular space] <-> Co2+ [periplasm]

117. cobalt transport in/out via permease (no H+), periplasmatic
   Co2+ [cytosol] <-> Co2+ [periplasm]

118. L-Carnitine diffusion extracellular to periplasm
   L-Carnitine [extracellular space] <-> L-Carnitine [periplasm]

119. Carnitine/butyrobetaine antiporter, periplasmatic
   L-Carnitine [periplasm] + gamma-butyrobetaine [cytosol] <-> L-Carnitine [cytosol] + gamma-butyrobetaine [periplasm]

120. gamma-butyrobetaine diffusion extracellular to periplasm
   gamma-butyrobetaine [extracellular space] <-> gamma-butyrobetaine [periplasm]

121. cytosine diffusion extracellular to periplasm
   cytosine [extracellular space] <-> cytosine [periplasm]

122. cytosine transport in via proton symport, periplasmatic
   cytosine [periplasm] + H+ [periplasm] -> cytosine [cytosol] + H+ [cytosol]

123. crotonobetaine diffusion extracellular to periplasm
   crotonobetaine [extracellular space] <-> crotonobetaine [periplasm]

124. Crotonobetaine transport, periplasmatic
   crotonobetaine [cytosol] -> crotonobetaine [periplasm]

125. Cu2+ diffusion extracellular to periplasm
   Cu2+ [extracellular space] <-> Cu2+ [periplasm]

126. Copper transport via ABC system, periplasmatic
   ATP [cytosol] + Cu2+ [periplasm] + H2O [cytosol] -> ADP [cytosol] + Cu2+ [cytosol] + H+ [cytosol] + phosphate [cytosol]

127. Copper export via ATPase, periplasmatic
   ATP [cytosol] + Cu2+ [cytosol] + H2O [cytosol] -> ADP [cytosol] + Cu2+ [periplasm] + H+ [cytosol] + phosphate [cytosol]

128. Cytidine diffusion extracellular to periplasm
   Cytidine [extracellular space] <-> Cytidine [periplasm]

129. Cytidine Transport in via Proton Symport, Reversible, periplasmatic
   Cytidine [periplasm] + H+ [periplasm] <-> Cytidine [cytosol] + H+ [cytosol]

130. Clonazepam diffusion extracellular to periplasm
   Clonazepam [extracellular space] <-> Clonazepam [periplasm]

131. 2-deoxyadenosine diffusion extracellular to periplasm
   2-deoxyadenosine [extracellular space] <-> 2-deoxyadenosine [periplasm]

132. deoxyadenosine transport in via proton symport reversible, periplasmatic
   2-deoxyadenosine [periplasm] + H+ [periplasm] <-> 2-deoxyadenosine [cytosol] + H+ [cytosol]

133. deoxycholic acid diffusion extracellular to periplasm
   deoxycholic acid [extracellular space] <-> deoxycholic acid [periplasm]

134. Deoxycytidine diffusion extracellular to periplasm
   Deoxycytidine [extracellular space] <-> Deoxycytidine [periplasm]

135. deoxycytidine transport in via proton symport reversible, periplasmatic
   Deoxycytidine [periplasm] + H+ [periplasm] <-> Deoxycytidine [cytosol] + H+ [cytosol]

136. Gemcitabine diffusion extracellular to periplasm
   Gemcitabine [extracellular space] <-> Gemcitabine [periplasm]

137. Cytidine Deaminase (Gemcitabine), periplasmatic
   Gemcitabine + H2O + H+ -> 2,2-Difluorodeoxyuridine + Ammonium  (periplasm)

138. 2,2-Difluorodeoxyuridine diffusion extracellular to periplasm
   2,2-Difluorodeoxyuridine [extracellular space] <-> 2,2-Difluorodeoxyuridine [periplasm]

139. glycochenodeoxycholate diffusion extracellular to periplasm
   glycochenodeoxycholate [extracellular space] <-> glycochenodeoxycholate [periplasm]

140. Deoxyguanosine diffusion extracellular to periplasm
   Deoxyguanosine [extracellular space] <-> Deoxyguanosine [periplasm]

141. deoxyguanosine transport in via proton symport, periplasmatic
   Deoxyguanosine [periplasm] + H+ [periplasm] -> Deoxyguanosine [cytosol] + H+ [cytosol]

142. 5,6-Dihydro-5-fluorouracil diffusion extracellular to periplasm
   5,6-Dihydro-5-fluorouracil [extracellular space] <-> 5,6-Dihydro-5-fluorouracil [periplasm]

143. 5,6-Dihydro 5-Fluoro Uracil Transport via Faciliated Diffusion, periplasmatic
   5,6-Dihydro-5-fluorouracil [periplasm] <-> 5,6-Dihydro-5-fluorouracil [cytosol]

144. 2,3-dihydroxicinnamic acid diffusion extracellular to periplasm
   2,3-dihydroxicinnamic acid [extracellular space] <-> 2,3-dihydroxicinnamic acid [periplasm]

145. 2,3-dihydroxicinnamic acid transport in via proton symport reversible, periplasmatic
   2,3-dihydroxicinnamic acid [periplasm] + H+ [periplasm] <-> 2,3-dihydroxicinnamic acid [cytosol] + H+ [cytosol]

146. 3-(2,3-Dihydroxyphenyl)propanoate diffusion extracellular to periplasm
   3-(2,3-Dihydroxyphenyl)propanoate [extracellular space] <-> 3-(2,3-Dihydroxyphenyl)propanoate [periplasm]

147. 3-(2,3-Dihydroxyphenyl)propanoate transport in via proton symport reversible, periplasmatic
   3-(2,3-Dihydroxyphenyl)propanoate [periplasm] + H+ [periplasm] <-> 3-(2,3-Dihydroxyphenyl)propanoate [cytosol] + H+ [cytosol]

148. Deoxyinosine diffusion extracellular to periplasm
   Deoxyinosine [extracellular space] <-> Deoxyinosine [periplasm]

149. deoxyinosine transport in via proton symport, periplasmatic
   Deoxyinosine [periplasm] + H+ [periplasm] -> Deoxyinosine [cytosol] + H+ [cytosol]

150. Dimethyl sulfoxide diffusion extracellular to periplasm
   Dimethyl sulfoxide [extracellular space] <-> Dimethyl sulfoxide [periplasm]

151. Dimethyl sulfide diffusion extracellular to periplasm
   Dimethyl sulfide [extracellular space] <-> Dimethyl sulfide [periplasm]

152. 2-deoxy-D-ribose diffusion extracellular to periplasm
   2-deoxy-D-ribose [extracellular space] <-> 2-deoxy-D-ribose [periplasm]

153. Deoxyribose transport via ABC system, periplasmatic
   ATP [cytosol] + 2-deoxy-D-ribose [periplasm] + H2O [cytosol] -> ADP [cytosol] + 2-deoxy-D-ribose [cytosol] + H+ [cytosol] + phosphate [cytosol]

154. Deoxyuridine diffusion extracellular to periplasm
   Deoxyuridine [extracellular space] <-> Deoxyuridine [periplasm]

155. deoxyuridine transport in via proton symport, periplasmatic
   Deoxyuridine [periplasm] + H+ [periplasm] -> Deoxyuridine [cytosol] + H+ [cytosol]

156. etha[c] diffusion extracellular to periplasm
   Ethanolamine [extracellular space] <-> Ethanolamine [periplasm]

157. Ethanolamine transport in via proton symport, periplasmatic
   Ethanolamine [periplasm] + H+ [periplasm] -> Ethanolamine [cytosol] + H+ [cytosol]

158. ethanesulfonate diffusion extracellular to periplasm
   ethanesulfonate [extracellular space] <-> ethanesulfonate [periplasm]

159. ethanesulfonate transport via ABC system, periplasmatic
   ATP [cytosol] + ethanesulfonate [periplasm] + H2O [cytosol] -> ADP [cytosol] + ethanesulfonate [cytosol] + H+ [cytosol] + phosphate [cytosol]

160. ethanol diffusion extracellular to periplasm
   Ethanol [extracellular space] <-> Ethanol [periplasm]

161. ethanol reversible transport via proton symport, periplasmatic
   Ethanol [periplasm] + H+ [periplasm] <-> Ethanol [cytosol] + H+ [cytosol]

162. 5-Fluorocytosine diffusion extracellular to periplasm
   5-Fluorocytosine [extracellular space] <-> 5-Fluorocytosine [periplasm]

163. 5-fluorocytosine transport via Faciliated Diffusion, periplasmatic
   5-Fluorocytosine [periplasm] <-> 5-Fluorocytosine [cytosol]

164. Fe2+ diffusion extracellular to periplasm
   Fe2+ [extracellular space] <-> Fe2+ [periplasm]

165. iron (II) transport via ABC system, periplasmatic
   ATP [cytosol] + Fe2+ [periplasm] + H2O [cytosol] -> ADP [cytosol] + Fe2+ [cytosol] + H+ [cytosol] + phosphate [cytosol]

166. Fe3+ diffusion extracellular to periplasm
   Fe3+ [extracellular space] <-> Fe3+ [periplasm]

167. iron (III) transport via ABC system, periplasmatic, EC 3.6.3.30
   ATP [cytosol] + Fe3+ [periplasm] + H2O [cytosol] -> ADP [cytosol] + Fe3+ [cytosol] + H+ [cytosol] + phosphate [cytosol]

168. iron III transport, periplasmatic
   Fe3+ [periplasm] -> Fe3+ [cytosol]

169. Ferrichrome diffusion extracellular to periplasm
   Ferrichrome [extracellular space] <-> Ferrichrome [periplasm]

170. Ferrichrome transport via ABC module, periplasmatic, EC 3.6.3.34
   ATP [cytosol] + Ferrichrome [periplasm] + H2O [cytosol] -> ADP [cytosol] + Ferrichrome [cytosol] + H+ [cytosol] + phosphate [cytosol]

171. Formate diffusion extracellular to periplasm
   Formate [extracellular space] <-> Formate [periplasm]

172. formate transport in via proton symport, periplasmatic
   Formate [periplasm] + H+ [periplasm] <-> Formate [cytosol] + H+ [cytosol]

173. D-Fructose diffusion extracellular to periplasm
   D-Fructose [extracellular space] <-> D-Fructose [periplasm]

174. D-fructose transport via PEP:Pyr PTS, periplasmatic
   D-Fructose [periplasm] + Phosphoenolpyruvate [cytosol] -> D-Fructose 1-phosphate [cytosol] + Pyruvate [cytosol]

175. L-Fucose 1-phosphate diffusion extracellular to periplasm
   L-Fucose 1-phosphate [extracellular space] <-> L-Fucose 1-phosphate [periplasm]

176. Fucose 1-phosphate transport via phosphate antiport, periplasmatic
   L-Fucose 1-phosphate [periplasm] + 2 phosphate [cytosol] <-> L-Fucose 1-phosphate [cytosol] + 2 phosphate [periplasm]

177. L-fucose diffusion extracellular to periplasm
   L-fucose [extracellular space] <-> L-fucose [periplasm]

178. L-fucose transport via proton symport (2 per proton), periplasmatic
   2 L-fucose [periplasm] + H+ [periplasm] <-> 2 L-fucose [cytosol] + H+ [cytosol]

179. Fumarate diffusion extracellular to periplasm
   Fumarate [extracellular space] <-> Fumarate [periplasm]

180. Fumarate transport via proton symport (2 H), periplasmatic
   Fumarate [periplasm] + 2 H+ [periplasm] -> Fumarate [cytosol] + 2 H+ [cytosol]

181. fumarate reversible transport via symport, periplasmatic
   Fumarate [periplasm] + H+ [periplasm] <-> Fumarate [cytosol] + H+ [cytosol]

182. D-Glucose 6-phosphate diffusion extracellular to periplasm
   D-Glucose 6-phosphate [extracellular space] <-> D-Glucose 6-phosphate [periplasm]

183. Glucose-6-phosphate transport via phosphate antiport, periplasmatic
   D-Glucose 6-phosphate [periplasm] + 2 phosphate [cytosol] -> D-Glucose 6-phosphate [cytosol] + 2 phosphate [periplasm]

184. D-Galactonate diffusion extracellular to periplasm
   D-Galactonate [extracellular space] <-> D-Galactonate [periplasm]

185. D-galactonate transport via proton symport, reversible, periplasmatic
   D-Galactonate [periplasm] + H+ [periplasm] <-> D-Galactonate [cytosol] + H+ [cytosol]

186. D-Galactarate diffusion extracellular to periplasm
   D-Galactarate [extracellular space] <-> D-Galactarate [periplasm]

187. galactarate transport in via proton symport, periplasmatic
   D-Galactarate [periplasm] + H+ [periplasm] <-> D-Galactarate [cytosol] + H+ [cytosol]

188. galactitol diffusion extracellular to periplasm
   galactitol [extracellular space] <-> galactitol [periplasm]

189. Galactitol transport via PEP:Pyr PTS, periplasmatic
   galactitol [periplasm] + Phosphoenolpyruvate [cytosol] -> Galactitol 1-phosphate [cytosol] + Pyruvate [cytosol]

190. galacturonate transport in via proton symport, periplasmatic
   D-Galacturonate [cytosol] + H+ [cytosol] <-> D-Galacturonate [periplasm] + H+ [periplasm]

191. D-Galacturonate diffusion extracellular to periplasm
   D-Galacturonate [extracellular space] <-> D-Galacturonate [periplasm]

192. D-Galactose diffusion extracellular to periplasm
   D-Galactose [extracellular space] <-> D-Galactose [periplasm]

193. D-galactose transport via ABC system, periplasmatic, EC 3.6.3.17
   ATP [cytosol] + D-Galactose [periplasm] + H2O [cytosol] -> ADP [cytosol] + D-Galactose [cytosol] + H+ [cytosol] + phosphate [cytosol]

194. D-Galactose Transport via Proton Symport, periplasmatic
   D-Galactose [periplasm] + 2 H+ [periplasm] <-> D-Galactose [cytosol] + 2 H+ [cytosol]

195. D-Glucosamine diffusion extracellular to periplasm
   D-Glucosamine [extracellular space] <-> D-Glucosamine [periplasm]

196. D-glucosamine transport via PEP:Pyr PTS, periplasmatic
   D-Glucosamine [periplasm] + Phosphoenolpyruvate [cytosol] -> D-Glucosamine 6-phosphate [cytosol] + Pyruvate [cytosol]

197. glucosamine transport (proton symport), periplasmatic
   D-Glucosamine [periplasm] + H+ [periplasm] <-> D-Glucosamine [cytosol] + H+ [cytosol]

198. gamma-butyrobetaine transport, periplasmatic
   gamma-butyrobetaine [cytosol] -> gamma-butyrobetaine [periplasm]

199. Glycocholate diffusion extracellular to periplasm
   glycocholate [extracellular space] <-> glycocholate [periplasm]

200. D-gluconate diffusion extracellular to periplasm
   D-gluconate [extracellular space] <-> D-gluconate [periplasm]

201. D-gluconate transport via proton symport, reversible, periplasmatic
   D-gluconate [periplasm] + H+ [periplasm] <-> D-gluconate [cytosol] + H+ [cytosol]

202. D-glucarate(2-) diffusion extracellular to periplasm
   D-glucarate(2-) [extracellular space] <-> D-glucarate(2-) [periplasm]

203. glucarate transport in via proton symport, periplasmatic
   D-glucarate(2-) [periplasm] + H+ [periplasm] <-> D-glucarate(2-) [cytosol] + H+ [cytosol]

204. D-glucuronate diffusion extracellular to periplasm
   D-glucuronate [extracellular space] <-> D-glucuronate [periplasm]

205. glucuronate transport in via proton symport, periplasmatic
   D-glucuronate [periplasm] + H+ [periplasm] <-> D-glucuronate [cytosol] + H+ [cytosol]

206. D-glucose diffusion extracellular to periplasm
   D-glucose [extracellular space] <-> D-glucose [periplasm]

207. D-glucose transport via ABC system, periplasmatic, EC 3.6.3.17
   ATP [cytosol] + D-glucose [periplasm] + H2O [cytosol] -> ADP [cytosol] + D-glucose [cytosol] + H+ [cytosol] + phosphate [cytosol]

208. D-glucose transport via PEP:Pyr PTS, periplasmatic
   D-glucose [periplasm] + Phosphoenolpyruvate [cytosol] -> D-Glucose 6-phosphate [cytosol] + Pyruvate [cytosol]

209. D-glucose transport in via proton symport, periplasmatic
   D-glucose [periplasm] + H+ [periplasm] -> D-glucose [cytosol] + H+ [cytosol]

210. L-glutamine diffusion extracellular to periplasm
   L-glutamine [extracellular space] <-> L-glutamine [periplasm]

211. L-glutamate diffusion extracellular to periplasm
   L-glutamate [extracellular space] <-> L-glutamate [periplasm]

212. L-glutamate transport via ABC system, periplasmatic, EC 3.6.3.21
   ATP [cytosol] + L-glutamate [periplasm] + H2O [cytosol] -> ADP [cytosol] + L-glutamate [cytosol] + H+ [cytosol] + phosphate [cytosol]

213. L-glutamate transport via proton symport, reversible, periplasmatic
   L-glutamate [periplasm] + H+ [periplasm] <-> L-glutamate [cytosol] + H+ [cytosol]

214. Major Facilitator (Mfs) Tcdb:2.A.18.6.3, periplasmatic
   L-glutamate [periplasm] + Sodium [periplasm] -> L-glutamate [cytosol] + Sodium [cytosol]

215. Glycyl-L-asparagine diffusion extracellular to periplasm
   Glycyl-L-asparagine [extracellular space] <-> Glycyl-L-asparagine [periplasm]

216. Glycyl-L-asparagine transport via ABC system, periplasmatic
   ATP [cytosol] + Glycyl-L-asparagine [periplasm] + H2O [cytosol] -> ADP [cytosol] + Glycyl-L-asparagine [cytosol] + H+ [cytosol] + phosphate [cytosol]

217. Glycyl-L-aspartate diffusion extracellular to periplasm
   Glycyl-L-aspartate [extracellular space] <-> Glycyl-L-aspartate [periplasm]

218. Glycyl-L-aspartate transport via ABC system, periplasmatic
   ATP [cytosol] + Glycyl-L-aspartate [periplasm] + H2O [cytosol] -> ADP [cytosol] + Glycyl-L-aspartate [cytosol] + H+ [cytosol] + phosphate [cytosol]

219. glycine betaine diffusion extracellular to periplasm
   glycine betaine [extracellular space] <-> glycine betaine [periplasm]

220. Glycine betaine transport via ABC system, periplasmatic
   ATP [cytosol] + glycine betaine [periplasm] + H2O [cytosol] -> ADP [cytosol] + glycine betaine [cytosol] + H+ [cytosol] + phosphate [cytosol]

221. Glycine betaine transport via proton symport, reversible, periplasmatic
   glycine betaine [periplasm] + H+ [periplasm] <-> glycine betaine [cytosol] + H+ [cytosol]

222. Glycerol 3-phosphate diffusion extracellular to periplasm
   Glycerol 3-phosphate [extracellular space] <-> Glycerol 3-phosphate [periplasm]

223. sn-Glycerol 3-phosphate transport via ABC system, periplasmatic, EC 3.6.3.20
   ATP [cytosol] + Glycerol 3-phosphate [periplasm] + H2O [cytosol] -> ADP [cytosol] + Glycerol 3-phosphate [cytosol] + H+ [cytosol] + phosphate [cytosol]

224. glycerol-3-phosphate transport in via proton symport irreversible, periplasmatic
   Glycerol 3-phosphate [periplasm] + H+ [periplasm] -> Glycerol 3-phosphate [cytosol] + H+ [cytosol]

225. Gly-Cys diffusion extracellular to periplasm
   Gly-Cys [extracellular space] <-> Gly-Cys [periplasm]

226. Gly-Cys ABC transporter, periplasmatic
   ATP [cytosol] + Gly-Cys [periplasm] + H2O [cytosol] -> ADP [cytosol] + Gly-Cys [cytosol] + H+ [cytosol] + phosphate [cytosol]

227. Glycerol diffusion extracellular to periplasm
   Glycerol [extracellular space] <-> Glycerol [periplasm]

228. Glycerol Transport via Channel, periplasmatic
   Glycerol [cytosol] <-> Glycerol [periplasm]

229. Glycyl-L-glutamine diffusion extracellular to periplasm
   Glycyl-L-glutamine [extracellular space] <-> Glycyl-L-glutamine [periplasm]